One subsystem of SRR9220542.asm1 (Gibbons-Lab/2021_microbiome_course_data), a genome-scale metabolic model of an organism or community that the file does not name: 86 reactions and 27 genes.
The model file names no subsystems; reactions are grouped by the subsystem or pathway that their identifiers have in BiGG, VMH, KEGG or MetaCyc, so a group may be only a fragment of its pathway.

reaction | equation | compartment | EC | gene rule | PMID
1,4-alpha-D-glucan transport via diffusion (extracellular to periplasm) irreversible | 1,4-alpha-D-glucan [extracellular space] => 1,4-alpha-D-glucan [periplasm] | several | 2.4.1.161 | k141_219_12 | -
2 5 diketo D gluconate transport via diffusion  extracellular to periplasm | 2,5-diketo-D-gluconate [extracellular space] <=> 2,5-diketo-D-gluconate [periplasm] | several | - | - | -
3-methylbutanoic acid transport via diffusion (extracellular to periplasm) | 3-Methylbutanoic acid [extracellular space] <=> 3-Methylbutanoic acid [periplasm] | several | - | - | -
3OXOADPt LPAREN ex RPAREN | 3-Oxoadipate [extracellular space] <=> 3-Oxoadipate [periplasm] | several | - | - | -
P-aminobenzoyl glutamate transport via diffusion (extracellular to periplasm) | 4-aminobenzoyl-glutamate [extracellular space] <=> 4-aminobenzoyl-glutamate [periplasm] | several | - | k141_103_25 or k141_19_21 or k141_251_20 or k141_6_1 | -
6 acetylthiohexanoic acid transport via diffusion  extracellular to periplasm | 6 acetylthiohexanoic acid [extracellular space] => 6 acetylthiohexanoic acid [periplasm] | several | - | - | -
N-acetylneuraminate transport via diffusion (extracellular to periplasm) | N-Acetylneuraminate [extracellular space] <=> N-Acetylneuraminate [periplasm] | several | - | k141_103_25 or k141_19_21 or k141_240_19 | -
Adenosine transport via diffusion (extracellular to periplasm) | Adenosine [extracellular space] <=> Adenosine [periplasm] | several | - | k141_259_2 | -
Ai2 transport, outer membrane | (2R,4S)-2-methyl-2,3,3,4-tetrahydroxytetrahydrofuran [extracellular space] <=> (2R,4S)-2-methyl-2,3,3,4-tetrahydroxytetrahydrofuran [periplasm] | several | - | k141_103_25 or k141_19_21 or k141_251_20 or k141_6_1 | -
L Alaninylhistidine transport via diffusion  extracellular to periplasm | L alaninylhistidine [extracellular space] <=> L alaninylhistidine [periplasm] | several | - | - | -
L Alaninylleucine transport via diffusion  extracellular to periplasm | L alaninylleucine [extracellular space] <=> L alaninylleucine [periplasm] | several | - | - | -
L Alaninylthreonine transport via diffusion  extracellular to periplasm | L alaninylthreonine [extracellular space] <=> L alaninylthreonine [periplasm] | several | - | - | -
L Alaninyltryptophan transport via diffusion  extracellular to periplasm | L alaninyltryptophan [extracellular space] <=> L alaninyltryptophan [periplasm] | several | - | - | -
Ampicilin transport  extracellular | Ampicillin [extracellular space] <=> Ampicillin [periplasm] | several | - | - | -
Arsenate transporter (extracellular to periplasm) | Arsenate [extracellular space] <=> Arsenate [periplasm] | several | - | - | -
Benzoate transport via diffusion (extracellular to periplasm) | Benzoate [extracellular space] <=> Benzoate [periplasm] | several | - | - | -
L Carnosine transport via diffusion  extracellular to periplasm | L-Carnosine [extracellular space] <=> L-Carnosine [periplasm] | several | - | - | -
Chloramphenicol transport via TolC system | Chloramphenicol [periplasm] + H+ [periplasm] => Chloramphenicol [extracellular space] + H+ [cytosol] | several | - | (k141_161_10 and k141_243_17 and k141_243_18) or (k141_211_11 and k141_243_17 and k141_38_41) or (k141_243_17 and k141_243_18 and k141_38_41) or (k141_60_28 and k141_60_29 and k141_60_30) | -
Co transport via diffusion (extracellular to periplasm) | Carbon monoxide [extracellular space] <=> Carbon monoxide [periplasm] | several | - | none (spontaneous) | -
Coprogen transport via ton system (extracellular) | Coprogen [extracellular space] + H+ [periplasm] => Coprogen [periplasm] + H+ [cytosol] | several | - | (k141_147_8 and k141_196_18 and k141_196_19) or (k141_100_42 and k141_147_8 and k141_196_18 and k141_196_19) | -
Creatine transport via diffusion  extracellular to periplasm | Creatine cytosol [extracellular space] <=> Creatine cytosol [periplasm] | several | - | - | -
Cupper transport via ton system  extracellular | Copper [extracellular space] + H+ [periplasm] => Copper [periplasm] + H+ [cytosol] | several | - | k141_196_18 and k141_196_19 | -
Deoxyadenosine transport via diffusion (extracellular to periplasm) | Deoxyadenosine [extracellular space] <=> Deoxyadenosine [periplasm] | several | - | k141_259_2 | -
Deoxycytidine transport via diffusion (extracellular to periplasm) | Deoxycytidine [extracellular space] <=> Deoxycytidine [periplasm] | several | - | k141_259_2 | -
Fatty acid (dodecanoate) transport via facilitated irreversible diffusion (extracellular to periplasm) | Dodecanoate (n-C12:0) [extracellular space] => Dodecanoate (n-C12:0) [periplasm] | several | - | k141_103_160 | -
D ornithine transport via diffusion  extracellular to periplasm | D-Ornithine [extracellular space] <=> D-Ornithine [periplasm] | several | - | - | -
Doxorubicin transport via TolC system | Doxorubicin [periplasm] + H+ [periplasm] => Doxorubicin [extracellular space] + H+ [cytosol] | several | - | (k141_211_11 and k141_243_17 and k141_38_41) or (k141_243_17 and k141_243_18 and k141_38_41) | -
Deoxyuridine transport via diffusion (extracellular to periplasm) | Deoxyuridine [extracellular space] <=> Deoxyuridine [periplasm] | several | - | k141_259_2 | -
D valine transport via diffusion  extracellular to periplasm | D Valine [extracellular space] <=> D Valine [periplasm] | several | - | - | -
FAD transport, outer membrane | Flavin adenine dinucleotide oxidized [periplasm] <=> Flavin adenine dinucleotide oxidized [extracellular space] | several | - | k141_103_25 or k141_19_21 or k141_251_20 or k141_6_1 | -
Ferric-dicitrate transport via ton system (extracellular) | Fe(III)dicitrate [extracellular space] + H+ [periplasm] => Fe(III)dicitrate [periplasm] + H+ [cytosol] | several | - | (k141_153_3 and k141_196_18 and k141_196_19) or (k141_147_8 and k141_153_3 and k141_196_18 and k141_196_19) or (k141_147_8 and k141_196_18 and k141_196_19 and k141_4_73) | -
Ferric 2,3-dihydroxybenzoylserine transport via ton system (extracellular) | Ferric 2,3-dihydroxybenzoylserine [extracellular space] + H+ [periplasm] => Ferric 2,3-dihydroxybenzoylserine [periplasm] + H+ [cytosol] | several | - | (k141_147_8 and k141_196_18 and k141_196_19) or (k141_147_8 and k141_148_77 and k141_196_18 and k141_196_19) or (k141_147_8 and k141_196_18 and k141_196_19 and k141_249_23) | -
Fe(III)hydroxamine transport via ton system (extracellular) | Fe(III)hydroxamate [extracellular space] + H+ [periplasm] => Fe(III)hydroxamate [periplasm] + H+ [cytosol] | several | - | (k141_147_8 and k141_196_18 and k141_196_19) or (k141_147_8 and k141_196_18 and k141_196_19 and k141_30_17) | -
Fe-enterobactin transport via ton system (extracellular) | Fe-enterobactin [extracellular space] + H+ [periplasm] => Fe-enterobactin [periplasm] + H+ [cytosol] | several | - | (k141_147_8 and k141_196_18 and k141_196_19) or (k141_194_45 and k141_196_18 and k141_196_19) or (k141_147_8 and k141_194_45 and k141_196_18 and k141_196_19) | -
Ferroxamine transport via ton system (extracellular) | Generic ferrioxamine-Fe-III [extracellular space] + H+ [periplasm] => Generic ferrioxamine-Fe-III [periplasm] + H+ [cytosol] | several | - | (k141_147_8 and k141_196_18 and k141_196_19) or (k141_196_18 and k141_196_19 and k141_30_17) or (k141_147_8 and k141_196_18 and k141_196_19 and k141_30_17) | -
FMN transport, outer membrane | FMN C17H19N4O9P [periplasm] <=> FMN C17H19N4O9P [extracellular space] | several | - | k141_103_25 or k141_19_21 or k141_251_20 or k141_6_1 | -
Fusidic acid transport via TolC system | Fusidic acid [periplasm] + H+ [periplasm] => Fusidic acid [extracellular space] + H+ [cytosol] | several | - | (k141_211_11 and k141_243_17 and k141_38_41) or (k141_243_17 and k141_243_18 and k141_38_41) | -
L Glycinylglutamine transport via diffusion  extracellular to periplasm | L glycinylglutamine [extracellular space] <=> L glycinylglutamine [periplasm] | several | - | - | -
L Histidinylglycine transport via diffusion  extracellular to periplasm | L glycinylglutamate [extracellular space] <=> L glycinylglutamate [periplasm] | several | - | - | -
L Glycinylglycine transport via diffusion  extracellular to periplasm | Glycylglycine [extracellular space] <=> Glycylglycine [periplasm] | several | - | - | -
L Glycinylmethionine transport via diffusion  extracellular to periplasm | L Glycinylmethionine [extracellular space] <=> L Glycinylmethionine [periplasm] | several | - | - | -
L GlyPhe transport via diffusion  extracellular to periplasm | Glycylphenylalanine [extracellular space] <=> Glycylphenylalanine [periplasm] | several | - | - | -
L Glycinylserine transport via diffusion  extracellular to periplasm | L glycinylserine [extracellular space] <=> L glycinylserine [periplasm] | several | - | - | -
Guanine transport via diffusion (extracellular to periplasm) | Guanine [extracellular space] <=> Guanine [periplasm] | several | - | k141_259_2 | -
S 3 Hydroxyacetylthio acid transport diffusion C40  extracellularperiplasm | 3 Hydroxy 4 acetylthiobutanoic acid [periplasm] <=> 3 Hydroxy 4 acetylthiobutanoic acid [extracellular space] | several | - | - | -
Hexadecanoate transport via facilitated irreversible diffusion (extracellular to periplasm) | Hexadecanoate (n-C16:0) [extracellular space] => Hexadecanoate (n-C16:0) [periplasm] | several | - | k141_103_160 | -
Hexadecenoate transport via facilitated irreversible diffusion (extracellular to periplasm) | Hexadecenoate (n-C16:1) [extracellular space] => Hexadecenoate (n-C16:1) [periplasm] | several | - | k141_103_160 | -
L Histidinylglycine transport via diffusion  extracellular to periplasm | L histidinylglycine [extracellular space] <=> L histidinylglycine [periplasm] | several | - | - | -
L Histidinylhistidine transport via diffusion  extracellular to periplasm | L histidinylhistidine [extracellular space] <=> L histidinylhistidine [periplasm] | several | - | - | -
4-hydroxyphenylacetate transport via diffusion (extracellular to periplasm) | 4-Hydroxyphenylacetate [extracellular space] <=> 4-Hydroxyphenylacetate [periplasm] | several | - | k141_103_25 or k141_19_21 or k141_251_20 or k141_6_1 | -
Heptanoate transport via diffusion  extracellular to periplasm | Heptanoate [extracellular space] => Heptanoate [periplasm] | several | - | - | -
Inosine transport via diffusion (extracellular to periplasm) | Inosine [extracellular space] <=> Inosine [periplasm] | several | - | k141_259_2 | -
Leucylleucine transport via diffusion  extracellular to periplasm | Leucylleucine [extracellular space] <=> Leucylleucine [periplasm] | several | - | - | -
Linoleic acid  n C182  transport periplasm | Linoleic acid (all cis C18:2) n-6 [extracellular space] => Linoleic acid (all cis C18:2) n-6 [periplasm] | several | - | - | -
Maltohexaose transport via diffusion (extracellular to periplasm) irreversible | Maltohexaose [extracellular space] => Maltohexaose [periplasm] | several | - | k141_219_12 | -
MaltopentaoseMaltotriose transport via diffusion (extracellular to periplasm) irreversible | Maltopentaose [extracellular space] => Maltopentaose [periplasm] | several | - | k141_219_12 | -
Maltotriose transport via diffusion (extracellular to periplasm) irreversible | Maltotriose [extracellular space] => Maltotriose [periplasm] | several | - | k141_219_12 | -
MaltotetraoseMaltotriose transport via diffusion (extracellular to periplasm) irreversible | Maltotetraose [extracellular space] => Maltotetraose [periplasm] | several | - | k141_219_12 | -
MaltoseMaltotriose transport via diffusion (extracellular to periplasm) irreversible | Maltose [extracellular space] => Maltose [periplasm] | several | - | k141_219_12 | -
1-O-methyl-Beta-D-glucuronate via diffusion (extracellular) | 1-O-methyl-Beta-D-glucuronate [extracellular space] <=> 1-O-methyl-Beta-D-glucuronate [periplasm] | several | - | k141_103_25 or k141_19_21 or k141_251_20 or k141_6_1 | -
Myo-inositol phosphate transport via diffusion (extracellular to periplasm) | Myo-Inositol hexakisphosphate [extracellular space] => Myo-Inositol hexakisphosphate [periplasm] | several | - | - | -
M xylene  outer membrane porin transport | M-Xylene [extracellular space] <=> M-Xylene [periplasm] | several | - | - | -
Nonanoate transport via diffusion  extracellular to periplasm | Nonanoate [extracellular space] => Nonanoate [periplasm] | several | - | - | -
Octadecanoate transport via facilitated irreversible diffusion (extracellular to periplasm) | Octadecanoate (n-C18:0) [extracellular space] => Octadecanoate (n-C18:0) [periplasm] | several | - | k141_103_160 | -
Octadecenoate (n-C18:1) transport via facilitated irreversible diffusion (extracellular to periplasm) | Octadecenoate (n-C18:1) [extracellular space] => Octadecenoate (n-C18:1) [periplasm] | several | - | k141_103_160 | -
Pentasulfonate transport via diffusion  extracellular to periplasm | Pentanesulfonate [extracellular space] <=> Pentanesulfonate [periplasm] | several | - | - | -
1  Phenyldecanoic acid transport via diffusion  extracellular to periplasm | 10 Phenyldecanoic acid [extracellular space] => 10 Phenyldecanoic acid [periplasm] | several | - | - | -
7 Phenylheptanoic acid transport via diffusion  extracellular to periplasm | 7 Phenylheptanoic acid [extracellular space] => 7 Phenylheptanoic acid [periplasm] | several | - | - | -
6 Phenylhexanoic transport via diffusion  extracellular to periplasm | 6 Phenylhexanoic acid [extracellular space] => 6 Phenylhexanoic acid [periplasm] | several | - | - | -
Heme ton dependend transport system  extracellular to periplasm | H+ [periplasm] + Protoheme [extracellular space] => H+ [cytosol] + Protoheme [periplasm] | several | - | k141_192_5 and k141_196_18 and k141_196_19 | -
9 Phenylnonanoic acid transport via diffusion  extracellular to periplasm | 9 Phenylnonanoic acid [extracellular space] => 9 Phenylnonanoic acid [periplasm] | several | - | - | -
8 Phenyloctanoic acid transport via diffusion  extracellular to periplasm | 8 Phenyloctanoic acid [extracellular space] => 8 Phenyloctanoic acid [periplasm] | several | - | - | -
5 Phenylvaleric acid transport via diffusion  extracellular to periplasm | 5 phenylvaleric acid [extracellular space] => 5 phenylvaleric acid [periplasm] | several | - | - | -
Pentanoate transport via diffusion (extracellular to periplasm) | Pentanoate [extracellular space] <=> Pentanoate [periplasm] | several | - | - | -
6E  Octadec 6 enoic acid transport via facilitated irreversible diffusion  extracellular to periplasm | Petroselaidic acid [extracellular space] => Petroselaidic acid [periplasm] | several | - | - | -
P xylene  outer membrane porin transport | P-methyltoluene [extracellular space] <=> P-methyltoluene [periplasm] | several | - | - | -
Salmochelin S4 Fe III transport via ton system extracellular | H+ [periplasm] + Salmochelin-S4-Fe-III [extracellular space] => H+ [cytosol] + Salmochelin-S4-Fe-III [periplasm] | several | - | (k141_147_8 and k141_194_45 and k141_196_18 and k141_196_19) or (k141_147_8 and k141_196_18 and k141_196_19 and k141_249_23) | -
Siroheme ton dependend transport system  extracellular to periplasm | H+ [periplasm] + Siroheme [extracellular space] => H+ [cytosol] + Siroheme [periplasm] | several | - | k141_192_5 and k141_196_18 and k141_196_19 | -
Trinitrotoluene transport via diffusion  extracellular to periplasm  irreversible | 2 4 6 Trinitrotoluene [extracellular space] => 2 4 6 Trinitrotoluene [periplasm] | several | - | - | -
Tetradecanoate transport via facilitated irreversible diffusion (extracellular to periplasm) | Tetradecanoate (n-C14:0) [extracellular space] => Tetradecanoate (n-C14:0) [periplasm] | several | - | k141_103_160 | -
Tetradecenoate transport via facilitated irreversible diffusion (extracellular to periplasm) | Tetradecenoate (n-C14:1) [extracellular space] => Tetradecenoate (n-C14:1) [periplasm] | several | - | k141_103_160 | -
Tetracycline transport via TolC system | H+ [periplasm] + Tetracycline [periplasm] => H+ [cytosol] + Tetracycline [extracellular space] | several | - | (k141_161_10 and k141_243_17 and k141_243_18) or (k141_211_11 and k141_243_17 and k141_38_41) or (k141_243_17 and k141_243_18 and k141_38_41) or (k141_60_28 and k141_60_29 and k141_60_30) | -
Uridine transport via diffusion (extracellular to periplasm) | Uridine [extracellular space] <=> Uridine [periplasm] | several | - | k141_259_2 | -
Vacenic acid  transport via  extracellular to periplasm | Vaccenic acid [extracellular space] => Vaccenic acid [periplasm] | several | - | - | -
Novobiocin transport via diffusion (extracellular to periplasm) | Novobiocin [extracellular space] <=> Novobiocin [periplasm] | several | - | none (spontaneous) | -
Novobiocin transport via TolC system | H+ [periplasm] + Novobiocin [periplasm] => H+ [cytosol] + Novobiocin [extracellular space] | several | - | (k141_211_11 and k141_243_17 and k141_38_41) or (k141_243_17 and k141_243_18 and k141_38_41) | -

Subsystem: Transport, Outer Membrane